A KEGG organism pathway
Organism: Tissierella sp. Yu-01 (Prokaryotes > Bacteria > other Bacillota > Tissierella)
Genes are placed on KEGG's reference pathway by orthology. The organism may not use every step.

## Genes
- secY (P3962_07730): preprotein translocase subunit SecY [K03076]
- secE (P3962_07900): preprotein translocase subunit SecE [K03073]
- secG (P3962_06525): preprotein translocase subunit SecG [K03075]
- yajC (P3962_04610): preprotein translocase subunit YajC [K03210]
- P3962_11310: YidC/Oxa1 family membrane protein insertase [K03217]
- secA (P3962_13415): preprotein translocase subunit SecA [K03070; EC 7.4.2.8]
- ffh (P3962_04275): signal recognition particle protein [K03106; EC 3.6.5.4]
- ffs (P3962_11810): signal recognition particle sRNA large type [K01983]
- ftsY (P3962_04285): signal recognition particle-docking protein FtsY [K03110]
- arsA (P3962_10085): arsenical pump-driving ATPase [K01551; EC 7.3.2.7, 7.3.-.-]
- arsA (P3962_11625): arsenical pump-driving ATPase [K01551; EC 7.3.2.7, 7.3.-.-]
- P3962_05390: twin-arginine translocase TatA/TatE family subunit [K03116]
- tatA (P3962_05410): twin-arginine translocase TatA/TatE family subunit [K03116]
- tatA (P3962_08980): twin-arginine translocase TatA/TatE family subunit [K03116]
- tatC (P3962_08975): twin-arginine translocase subunit TatC [K03118]
- lepB (P3962_02980): signal peptidase I [K03100; EC 3.4.21.89]
- lepB (P3962_08040): signal peptidase I [K03100; EC 3.4.21.89]
- lspA (P3962_04480): signal peptidase II [K03101; EC 3.4.23.36]
- P3962_11085: signal peptidase I [K13280; EC 3.4.21.89]

Name of this pathway: Protein export - Tissierella sp. Yu-01
KEGG pathway tis03060
Class: Genetic Information Processing > Folding, sorting and degradation
